1807500.0 (lanl/friendlyNets): Biotin metabolism
Organism: Branchiibius sp. NY16-3462-2
6 reactions and 1 gene.
The model file names no subsystems; reactions are grouped by the subsystem or pathway that their identifiers have in BiGG, VMH, KEGG or MetaCyc, so a group may be only a fragment of its pathway.

reaction | equation | compartment | EC | gene rule | PMID
rxn00792_c0: Biotin:CoA ligase (AMP-forming) | BIOT + ATP → PPi + Biotinyl-5-AMP | cytosol | 6.2.1.11, 6.3.4.10, 6.3.4.11 | KYH43004.1 | -
rxn06864_c0: Biotinyl-5'-AMP:apo-[carboxylase] ligase (AMP-forming) | Biotinyl-5-AMP + Apo-[carboxylase] ⇌ AMP + H+ + Holo-[carboxylase] | cytosol | 6.3.4.10, 6.3.4.11, 6.3.4.15 | KYH43004.1 | -
rxn16573_c0: pimelyl-[acyl-carrier protein] methyl ester hydrolase | H2O + O-[S-(6-methoxycarbonylhexanoyl)pantetheine-4'-phosphoryl]-L-serine(1-) residue → 7-Hydroxy-7-oxoheptanoyl-[acyl-carrier protein] + Methanol | cytosol | 3.1.1.85 | - | -
rxn21864_c0: RXN-11484 | L-Alanine + H+ + 7-Hydroxy-7-oxoheptanoyl-[acyl-carrier protein] → CO2 + 8-Amino-7-oxononanoate + ACP | cytosol | 2.3.1.47 | - | -
rxn02312_c0: S-Adenosyl-L-methionine:8-amino-7-oxononanoate aminotransferase | 8-Amino-7-oxononanoate + S-Adenosyl-L-methionine → 7-8-Diaminononanoate + S-Adenosyl-4-methylthio-2-oxobutanoate | cytosol | 2.6.1.62 | - | -
rxn02277_c0: 7,8-Diaminononanoate:carbon-dioxide cyclo-ligase | ATP + CO2 + 7-8-Diaminononanoate → ADP + Phosphate + 3 H+ + Dethiobiotin | cytosol | 6.3.3.3 | - | -